output_pathwaytools_ec042 (PaulineGHG/aucomana): nucleoside and nucleotide degradation (archaea)
Organism: an organism or community that the file does not name
4 reactions and 3 genes.

reaction | equation | compartment | EC | gene rule | PMID
purine nucleoside phosphorylase | adenosine + phosphate <-> adenine + α-D-ribose-1-phosphate | cytosol | - | EC042_4881 | -
purine nucleoside phosphorylase | guanosine + phosphate <-> guanine + α-D-ribose-1-phosphate | cytosol | - | EC042_4881 | -
uridine phosphorylase | phosphate + uridine <-> α-D-ribose-1-phosphate + uracil | cytosol | - | EC042_4211 | -
uridine kinase | cytidine + ATP -> CMP + ADP + H+ | cytosol | - | EC042_2304 | -

Genes: EC042_4881, EC042_2304, EC042_4211